Porphyrin and chlorophyll metabolism in Mediterraneibacter gnavus
Subsystem of Ruminococcus_gnavus (ChildrenGutMicrobialGEMs), a genome-scale metabolic model of Mediterraneibacter gnavus. It holds 46 reactions.

1. precorrin-6Y:NADP+ oxidoreductase, EC 1.3.1.54
   NADP + Precorrin 6B <=> H+ + NADPH + Precorrin 6A  (cyrosol)

2. S-Adenosyl-L-methionine:uroporphyrin-III C-methyltransferase, EC 4.99.1.4
   2 H+ + Siroheme <=> Sirohydrochlorin + Fe2+  (cyrosol)

3. sirohydrochlorin cobalt-lyase, EC 4.99.1.3
   2 H+ + Sirohydrochlorin + Co2+ <=> Cobalt-precorrin 2  (cyrosol)

4. S-Adenosyl-L-methionine:uroporphyrin-III C-methyltransferase, EC 1.3.1.76
   NAD + Precorrin 2 <=> H+ + NADH + Sirohydrochlorin  (cyrosol)

5. Protoporphyrin ferro-lyase, EC 4.99.1.1
   Fe2+ + Protoporphyrin => 2 H+ + Heme  (cyrosol)
   Genes: unknown gene

6. Fe(II):oxygen oxidoreductase, EC 1.16.3.1
   4 H+ + O2 + 4 Fe2+ => 2 H2O + 4 fe3  (cyrosol)
   Genes: unknown gene

7. NADH:cob(II)alamin oxidoreductase, EC 1.16.1.4
   H+ + NAD + 2 Cbl <=> NADH + 2 Vitamin B12r  (cyrosol)

8. Nicotinate-nucleotide:dimethylbenzimidazole, EC 2.4.2.21
   Dimethylbenzimidazole + Nicotinate ribonucleotide <=> H+ + Niacin + alpha-Ribazole 5'-phosphate  (cyrosol)

9. alpha-ribazole 5-phosphate phosphatase, EC 3.1.3.73
   H2O + alpha-Ribazole 5'-phosphate => H+ + Phosphate + alpha-Ribazole  (cyrosol)

10. Adenosylcobalamin 5'-phosphate synthase, EC 2.7.8.26
   Adenosylcobinamide-GDP + alpha-Ribazole <=> GMP + Calomide  (cyrosol)

11. cob(I)alamin adenosyltransferase, EC 2.5.1.17
   ATP + Cbl <=> Triphosphate + Calomide  (cyrosol)

12. ATP:cobinamide Cobeta-adenosyltransferase, EC 2.5.1.17
   ATP + Cobinamide <=> Adenosyl cobinamide + Triphosphate  (cyrosol)

13. ATP:cob(I)yrinic acid-a,c-diamide Cobeta-adenosyltransferase, EC 2.5.1.17
   ATP + Cob(I)yrinate diamide <=> Triphosphate + Adenosyl cobyrinate diamide  (cyrosol)

14. adenosylcobyric acid synthase (glutamine-hydrolysing), EC 6.3.5.10
   4 ATP + 4 H2O + 4 L-Glutamine + Adenosyl cobyrinate diamide <=> 4 H+ + 4 ADP + 4 Phosphate + 4 L-Glutamate + Adenosylcobyric acid  (cyrosol)

15. rxn06979, EC 6.3.1.-
   2 ATP + 2 H2O + 2 L-Glutamine + Cobyrinate <=> 2 H+ + 2 ADP + 2 Phosphate + 2 L-Glutamate + Cob(II)yrinate diamide  (cyrosol)

16. L-Glutamate:tRNA(Glu) ligase (AMP-forming), EC 6.1.1.17
   H+ + ATP + L-Glutamate + tRNA-Glu => PPi + AMP + L-Glutamyl-tRNA-Glu  (cyrosol)

17. L-glutamate-semialdehyde: NADP+, EC 1.2.1.70
   H+ + NADPH + L-Glutamyl-tRNA-Glu => NADP + tRNA-Glu + L-Glutamate1-semialdehyde  (cyrosol)
   Genes: unknown gene

18. (S)-4-Amino-5-oxopentanoate 4,5-aminomutase, EC 5.4.3.8
   L-Glutamate1-semialdehyde => 5-Aminolevulinate  (cyrosol)
   Genes: unknown gene

19. 5-Aminolevulinate hydro-lyase(adding 5-aminolevulinate and, EC 4.2.1.24
   2 5-Aminolevulinate => H+ + 2 H2O + Porphobilinogen  (cyrosol)
   Genes: unknown gene

20. Porphobilinogen ammonia-lyase (polymerizing), EC 2.5.1.61
   H2O + 4 Porphobilinogen => 4 NH3 + Hydroxymethylbilane  (cyrosol)

21. Hydroxymethylbilane hydro-lyase(cyclizing), EC 4.2.1.75
   Hydroxymethylbilane <=> H2O + UroporphyrinogenIII  (cyrosol)

22. S-Adenosyl-L-methionine:uroporphyrin-III C-methyltransferase, EC 2.1.1.107
   2 S-Adenosyl-L-methionine + UroporphyrinogenIII <=> 2 H+ + 2 S-Adenosyl-homocysteine + Precorrin 2  (cyrosol)

23. S-Adenosyl-L-methionine:precorrin-4 C20-methyltransferase, EC 2.1.1.130
   H+ + Precorrin 2 + S-Adenosyl-L-methionine <=> S-Adenosyl-homocysteine + Precorrin 3A  (cyrosol)

24. rxn07589, EC 2.1.1.196
   S-Adenosyl-L-methionine + Cobalt-precorrin 7 <=> CO2 + S-Adenosyl-homocysteine + Cobalt-precorrin 8  (cyrosol)

25. rxn07587, EC 2.1.1.195
   Cobalt-precorrin 5B + S-Adenosyl-L-methionine <=> H+ + S-Adenosyl-homocysteine + Cobalt-precorrin 6  (cyrosol)

26. S-Adenosyl-L-methionine:1-precorrin-6Y C5,15-methyltransferase, EC 2.1.1.132
   Precorrin 6B + 2 S-Adenosyl-L-methionine <=> 2 H+ + CO2 + 2 S-Adenosyl-homocysteine + Precorrin 8  (cyrosol)

27. S-adenosyl-L-methionine:precorrin-4 C11 methyltransferase, EC 2.1.1.133
   S-Adenosyl-L-methionine + Precorrin 4 <=> H+ + S-Adenosyl-homocysteine + Precorrin 5  (cyrosol)

28. rxn07588, EC 2.1.1.-
   S-Adenosyl-L-methionine + Cobalt-precorrin 6B <=> H+ + S-Adenosyl-homocysteine + Cobalt-precorrin 7  (cyrosol)

29. cobalt-precorrin-4 methyltransferase, EC 2.1.1.133
   S-Adenosyl-L-methionine + Cobalt-precorrin 4 <=> Cobalt-precorrin 5 + S-Adenosyl-homocysteine  (cyrosol)

30. S-Adenosyl-L-methionine:precorrin-3B C17-methyltransferase, EC 2.1.1.131
   S-Adenosyl-L-methionine + Precorrin 3B <=> 2 H+ + S-Adenosyl-homocysteine + Precorrin 4  (cyrosol)

31. precorrin-3B C17-methyltransferase, EC 2.1.1.131
   S-Adenosyl-L-methionine + Cobalt-precorrin 3 <=> H+ + S-Adenosyl-homocysteine + Cobalt-precorrin 4  (cyrosol)

32. rxn07586, EC 3.7.1.12
   H2O + Cobalt-precorrin 5 <=> H+ + Cobalt-precorrin 5B + Acetaldehyde  (cyrosol)

33. Precorrin 8X 11,12-methylmutase, EC 5.4.1.2
   H+ + Precorrin 8 <=> Hydrogenobyrinate  (cyrosol)

34. precorrin-6A reductase, EC 1.3.1.54
   H+ + NADPH + Cobalt-precorrin 6 <=> NADP + Cobalt-precorrin 6B  (cyrosol)

35. precorrin-8X methylmutase, EC 5.4.1.2
   Cobalt-precorrin 8 <=> Cobyrinate  (cyrosol)

36. Uroporphyrinogen-III carboxy-lyase, EC 4.1.1.37
   4 H+ + UroporphyrinogenIII => 4 CO2 + CoproporphyrinogenIII  (cyrosol)
   Genes: unknown gene

37. Coproporphyrinogen:oxygen oxidoreductase(decarboxylating), EC 1.3.3.3
   2 H+ + O2 + CoproporphyrinogenIII => 2 CO2 + 2 H2O + ProtoporphyrinogenIX  (cyrosol)
   Genes: unknown gene

38. Protoporphyrinogen-IX:oxygen oxidoreductase, EC 1.3.3.4
   3 O2 + 2 ProtoporphyrinogenIX => 6 H2O + 2 Protoporphyrin  (cyrosol)
   Genes: unknown gene

39. adenosylcobyric acid:(R)-1-aminopropan-2-ol ligase (ADP-forming), EC 6.3.1.10
   ATP + Adenosylcobyric acid + 1-Aminopropan-2-ol <=> H+ + ADP + Phosphate + Adenosyl cobinamide  (cyrosol)

40. rxn04413, EC 2.7.1.156
   GTP + Adenosyl cobinamide <=> H+ + GDP + Adenosyl cobinamide phosphate  (cyrosol)

41. adenosylcobyric acid:(R)-1-aminopropan-2-yl phosphate ligase, EC 6.3.1.10
   ATP + Adenosylcobyric acid + (R)-1-Aminopropan-2-yl phosphate <=> 2 H+ + ADP + Phosphate + Adenosyl cobinamide phosphate  (cyrosol)

42. Adenosyl cobinamide phosphate guanyltransferase, EC 2.7.7.62
   H+ + GTP + Adenosyl cobinamide phosphate <=> PPi + Adenosylcobinamide-GDP  (cyrosol)

43. Adenosyl cobinamide kinase, EC 2.7.1.156
   ATP + Adenosyl cobinamide <=> H+ + ADP + Adenosyl cobinamide phosphate  (cyrosol)

44. L-threonine-O-3-phosphate carboxy-lyase, EC 4.1.1.81
   H+ + L-Threonine phosphate => CO2 + (R)-1-Aminopropan-2-yl phosphate  (cyrosol)

45. rxn04160, EC 1.18.-.-
   ADP + Phosphate + Chlorophyllide => ATP + Protochlorophyllide  (cyrosol)
   Genes: unknown gene

46. Chlorophyllide-a:NADP+ 7,8-oxidoreductase, EC 1.3.1.33
   2 H+ + NADPH + Protochlorophyllide => NADP + Chlorophyllide  (cyrosol)
   Genes: unknown gene